Reactions with no subsystem in an organism or community that the file does not name (part 3 of 4)
Subsystem of model_updatedBiggDatabase (BioSystemsUM/bit-analysis), a genome-scale metabolic model of an organism or community that the file does not name. It holds 527 reactions and 314 genes.

250. dump c+mlthf c→dhf c+dtmp c, EC 2.1.1.45
   mlthf c 5,10-Methylenetetrahydrofolate + dump c DUMP C9H11N2O8P => dtmp c DTMP C10H13N2O8P + dhf c 7,8-Dihydrofolate  (cytosol)
   Genes: WP_011097617

251. dtmp c+h2o c→pi c+thymd c, EC 3.1.3.5, 3.1.3.89, 3.1.3.35
   dtmp c DTMP C10H13N2O8P + h2o c H2O H2O => pi c Phosphate + thymd c Thymidine C10H14N2O5  (cytosol)
   Genes: WP_118853430

252. dump c+h2o c→duri c+pi c, EC 3.1.3.5, 3.1.3.89
   dump c DUMP C9H11N2O8P + h2o c H2O H2O => pi c Phosphate + duri c Deoxyuridine  (cytosol)
   Genes: WP_118853430

253. atp c+dump c⇌adp c+dudp c, EC 2.7.4.4, 2.7.4.9, 2.7.4.13
   dump c DUMP C9H11N2O8P + atp c ATP C10H12N5O13P3 <=> adp c ADP C10H12N5O10P2 + dudp c DUDP C9H11N2O11P2  (cytosol)
   Genes: WP_004088168

254. akg c+h c+lpam c→co2 c+sdhlam c, EC 1.2.4.2
   akg c 2-Oxoglutarate + h c H+ + lpam_c_Lipoamide C8H15NOS2 => co2 c CO2 CO2 + sdhlam_c_S Succinyldihydrolipoamide C12H20NO4S2  (cytosol)
   Genes: WP_004088818

255. accoa c+h c+malACP c→actACP c+co2 c+coa c, EC 2.3.1.180
   accoa c Acetyl-CoA + h c H+ + malACP c Malonyl-[acyl-carrier protein] => actACP c Acetoacetyl-ACP + co2 c CO2 CO2 + coa c Coenzyme A  (cytosol)
   Genes: WP_004089596 or WP_011097568

256. asp L c+h c→ala B c+co2 c, EC 4.1.1.15, 4.1.1.11
   h c H+ + asp L c L-Aspartate => ala B c Beta-Alanine + co2 c CO2 CO2  (cytosol)
   Genes: WP_011097622

257. ala B c+atp c+pant R c→amp c+h c+pnto R c+ppi c, EC 6.3.2.1
   ala B c Beta-Alanine + pant R c (R)-Pantoate + atp c ATP C10H12N5O13P3 => amp c AMP C10H12N5O7P + h c H+ + pnto R c (R)-Pantothenate + ppi c Diphosphate  (cytosol)
   Genes: WP_004572931

258. 3sala c+akg c+h c⇌glu L c+3snpyr c, EC 2.6.1.1
   akg c 2-Oxoglutarate + h c H+ + 3sala c 3-Sulfino-L-alanine <=> 3snpyr c 3-Sulfinopyruvate + glu L c L-Glutamate  (cytosol)
   Genes: WP_004087643 or WP_004087872

259. atp c+glu L c+nh4 c→adp c+gln L c+h c+pi c, EC 6.3.1.2
   glu L c L-Glutamate + atp c ATP C10H12N5O13P3 + nh4 c Ammonium => pi c Phosphate + adp c ADP C10H12N5O10P2 + h c H+ + gln L c L-Glutamine  (cytosol)
   Genes: WP_011097930

260. chor c+gln L c→anth c+glu L c+h c+pyr c, EC 4.1.3.27
   chor c Chorismate + gln L c L-Glutamine => anth c Anthranilate + h c H+ + glu L c L-Glutamate + pyr c Pyruvate  (cytosol)
   Genes: WP_011097769 or WP_004572824 or WP_004089531 or WP_011098319

261. akg c+Lcyst c⇌glu L c+3spyr c, EC 2.6.1.1
   akg c 2-Oxoglutarate + Lcyst c L-Cysteate <=> glu L c L-Glutamate + 3spyr c 3-Sulfopyruvate  (cytosol)
   Genes: WP_004087643 or WP_004087872

262. glu L c+imacp c→akg c+hisp c, EC 2.6.1.9
   glu L c L-Glutamate + imacp c 3-(Imidazol-4-yl)-2-oxopropyl phosphate => akg c 2-Oxoglutarate + hisp c L-Histidinol phosphate  (cytosol)
   Genes: WP_011097923

263. akg c+e4hglu c→glu L c+4h2oglt c, EC 2.6.1.23
   akg c 2-Oxoglutarate + e4hglu c L erythro 4 Hydroxyglutamate C5H8NO5 => glu L c L-Glutamate + 4h2oglt c 4 Hydroxy 2 oxoglutarate C5H4O6  (cytosol)
   Genes: WP_004087643 or WP_004087872

264. 4h2oglt c⇌glx c+pyr c, EC 4.1.3.16, 4.1.3.42
   4h2oglt c 4 Hydroxy 2 oxoglutarate C5H4O6 <=> glx c Glyoxylate + pyr c Pyruvate  (cytosol)
   Genes: WP_004087377

265. ala B c+pyr c⇌ala L c+msa c, EC 2.6.1.18
   ala B c Beta-Alanine + pyr c Pyruvate <=> ala L c L-Alanine + msa c Malonate semialdehyde  (cytosol)
   Genes: WP_172632645 or WP_004084369

266. ala L c+atp c+trnaala c→alatrna c+amp c+ppi c, EC 6.1.1.7
   trnaala c TRNA(Ala) + ala L c L-Alanine + atp c ATP C10H12N5O13P3 => amp c AMP C10H12N5O7P + alatrna c L-Alanyl-tRNA(Ala) + ppi c Diphosphate  (cytosol)
   Genes: WP_011097766

267. ala L c⇌ala D c, EC 5.1.1.1
   ala L c L-Alanine <=> ala D c D-Alanine  (cytosol)
   Genes: WP_004083685

268. ala D c+fad c+h2o c→fadh2 c+nh4 c+pyr c, EC 1.4.99.1
   ala D c D-Alanine + fad c Flavin adenine dinucleotide oxidized + h2o c H2O H2O => fadh2 c Flavin adenine dinucleotide reduced + pyr c Pyruvate + nh4 c Ammonium  (cytosol)
   Genes: WP_004087985

269. atp c+nh4 c+utp c→adp c+ctp c+2.0h c+pi c, EC 6.3.4.2
   utp c UTP C9H11N2O15P3 + atp c ATP C10H12N5O13P3 + nh4 c Ammonium => pi c Phosphate + adp c ADP C10H12N5O10P2 + 2 h c H+ + ctp c CTP C9H12N3O14P3  (cytosol)
   Genes: WP_011097969

270. ctp c+kdo c→ckdo c+ppi c, EC 2.7.7.38
   kdo c 3-Deoxy-D-manno-2-octulosonate + ctp c CTP C9H12N3O14P3 => ppi c Diphosphate + ckdo c CMP-3-deoxy-D-manno-octulosonate  (cytosol)
   Genes: WP_004084478

271. ckdo c+lipidA c→cmp c+h c+kdolipid4 c, EC 2.4.99.12
   lipidA c 2,3,2'3'-Tetrakis(beta-hydroxymyristoyl)-D-glucosaminyl-1,6-beta-D-glucosamine 1,4'-bisphosphate + ckdo c CMP-3-deoxy-D-manno-octulosonate => h c H+ + cmp c CMP C9H12N3O8P + kdolipid4 c KDO-lipid IV(A)  (cytosol)
   Genes: WP_004090203

272. 4ppcys c+h c→co2 c+pan4p c, EC 4.1.1.36
   h c H+ + 4ppcys c N-((R)-4-Phosphopantothenoyl)-L-cysteine => pan4p c Pantetheine 4'-phosphate + co2 c CO2 CO2  (cytosol)
   Genes: WP_004089072

273. h c+mthgxl c+nadph c→acetol c+nadp c
   mthgxl c Methylglyoxal + h c H+ + nadph c Nicotinamide adenine dinucleotide phosphate - reduced => nadp c Nicotinamide adenine dinucleotide phosphate + acetol c Acetol cytosol  (cytosol)
   Genes: WP_004572963 or WP_004572843 or WP_004090592 or WP_004572945 or WP_004088345

274. nad c+tartr L c⇌h c+nadh c+oxglyc c, EC 1.1.1.93
   nad c Nicotinamide adenine dinucleotide + tartr L c L-tartrate <=> h c H+ + nadh c Nicotinamide adenine dinucleotide - reduced + oxglyc_c_Oxaloglycolate C4H2O6  (cytosol)
   Genes: WP_004090276 or WP_004087531

275. gam1p c+h c+utp c→ppi c+ugam c
   utp c UTP C9H11N2O15P3 + h c H+ + gam1p c D-Glucosamine 1-phosphate => ppi c Diphosphate + ugam c UDP-glucosamine  (cytosol)
   Genes: WP_004087579

276. adp c+h c+pep c→atp c+pyr c, EC 2.7.1.40
   adp c ADP C10H12N5O10P2 + h c H+ + pep c Phosphoenolpyruvate => pyr c Pyruvate + atp c ATP C10H12N5O13P3  (cytosol)
   Genes: WP_011098147

277. atp c+h2o c+pyr c→amp c+2.0h c+pep c+pi c, EC 2.7.9.2
   pyr c Pyruvate + atp c ATP C10H12N5O13P3 + h2o c H2O H2O => amp c AMP C10H12N5O7P + pi c Phosphate + 2 h c H+ + pep c Phosphoenolpyruvate  (cytosol)
   Genes: WP_011097964

278. 23dhdp c+h c+nadph c→nadp c+thdp c, EC 1.3.1.26
   23dhdp c 2,3-Dihydrodipicolinate + h c H+ + nadph c Nicotinamide adenine dinucleotide phosphate - reduced => thdp c 2,3,4,5-Tetrahydrodipicolinate + nadp c Nicotinamide adenine dinucleotide phosphate  (cytosol)
   Genes: WP_014607375

279. glu L c+h c+apn3 c→ggapn3 c
   h c H+ + apn3 c 3-Aminopropiononitrile + glu L c L-Glutamate => ggapn3 c Gamma-Glutamyl-beta-aminopropiononitrile  (cytosol)
   Genes: WP_038231892

280. h c+nadph c+trdox c→nadp c+trdrd c, EC 1.6.4.5, 1.8.1.9
   h c H+ + nadph c Nicotinamide adenine dinucleotide phosphate - reduced + trdox c Oxidized thioredoxin => nadp c Nicotinamide adenine dinucleotide phosphate + trdrd c Reduced thioredoxin  (cytosol)
   Genes: WP_011098370

281. adp c+trdrd c→dadp c+h2o c+trdox c, EC 1.17.4.1
   adp c ADP C10H12N5O10P2 + trdrd c Reduced thioredoxin => trdox c Oxidized thioredoxin + dadp c DADP C10H12N5O9P2 + h2o c H2O H2O  (cytosol)
   Genes: WP_041572337 and WP_011098268

282. atp c+dadp c⇌adp c+datp c, EC 2.7.4.6
   dadp c DADP C10H12N5O9P2 + atp c ATP C10H12N5O13P3 <=> adp c ADP C10H12N5O10P2 + datp c DATP C10H12N5O12P3  (cytosol)
   Genes: WP_004089711

283. datp c+h2o c→damp c+h c+ppi c, EC 3.6.1.9, 3.6.1.19
   datp c DATP C10H12N5O12P3 + h2o c H2O H2O => h c H+ + ppi c Diphosphate + damp c DAMP C10H12N5O6P  (cytosol)
   Genes: WP_011097995

284. atp c+damp c⇌adp c+dadp c, EC 2.7.4.3, 2.7.4.11, 2.7.4.13
   damp c DAMP C10H12N5O6P + atp c ATP C10H12N5O13P3 <=> adp c ADP C10H12N5O10P2 + dadp c DADP C10H12N5O9P2  (cytosol)
   Genes: WP_004089324

285. datp c+gmp c⇌dadp c+gdp c, EC 2.7.4.8
   gmp c GMP C10H12N5O8P + datp c DATP C10H12N5O12P3 <=> gdp c GDP C10H12N5O11P2 + dadp c DADP C10H12N5O9P2  (cytosol)
   Genes: WP_004089638

286. damp c+h2o c→dad 2 c+pi c, EC 3.1.3.5, 3.1.3.89
   damp c DAMP C10H12N5O6P + h2o c H2O H2O => pi c Phosphate + dad 2 c Deoxyadenosine  (cytosol)
   Genes: WP_118853430

287. 2dhp c+h c+nadph c→nadp c+pant R c, EC 1.1.1.169
   h c H+ + nadph c Nicotinamide adenine dinucleotide phosphate - reduced + 2dhp c 2-Dehydropantoate => nadp c Nicotinamide adenine dinucleotide phosphate + pant R c (R)-Pantoate  (cytosol)
   Genes: WP_011097614

288. air c+co2 c⇌5aizc c+h c, EC 4.1.1.21
   co2 c CO2 CO2 + air c 5-amino-1-(5-phospho-D-ribosyl)imidazole <=> h c H+ + 5aizc c 5-amino-1-(5-phospho-D-ribosyl)imidazole-4-carboxylate  (cytosol)
   Genes: WP_004089781 and WP_004087936

289. 3.0h c+malACP c+2.0nadph c+ocdcaACP c→ACP c+co2 c+h2o c+2.0nadp c+arachACP c
   3 h c H+ + 2 nadph c Nicotinamide adenine dinucleotide phosphate - reduced + malACP c Malonyl-[acyl-carrier protein] + ocdcaACP c Octadecanoyl-ACP (n-C18:0ACP) => arachACP c Eicosanoyl-ACP (n-C20:0) + co2 c CO2 CO2 + ACP c Acyl carrier protein + 2 nadp c Nicotinamide adenine dinucleotide phosphate + h2o c H2O H2O  (cytosol)
   Genes: WP_004572987 and WP_004089947 and WP_004090592 and WP_004572945 and WP_004087912 and WP_004572794 and WP_004088333

290. e4p c+h2o c+nad c⇌4per c+2.0h c+nadh c, EC 1.2.1.72
   nad c Nicotinamide adenine dinucleotide + h2o c H2O H2O + e4p c D-Erythrose 4-phosphate <=> 2 h c H+ + nadh c Nicotinamide adenine dinucleotide - reduced + 4per c 4-Phospho-D-erythronate  (cytosol)
   Genes: WP_011098139

291. gdp c+h c+man1p c→gdpmann c+pi c, EC 2.7.7.22
   gdp c GDP C10H12N5O11P2 + h c H+ + man1p c D-Mannose 1-phosphate => pi c Phosphate + gdpmann c GDP-D-mannose  (cytosol)
   Genes: WP_004086550

292. gdpmann c→gdpddman c+h2o c, EC 4.2.1.47
   gdpmann c GDP-D-mannose => gdpddman c GDP-4-dehydro-6-deoxy-D-mannose + h2o c H2O H2O  (cytosol)
   Genes: WP_004083544

293. 2.0h c+malACP c+myrsACP c+nadph c→ACP c+co2 c+h2o c+hdeACP c+nadp c
   2 h c H+ + nadph c Nicotinamide adenine dinucleotide phosphate - reduced + malACP c Malonyl-[acyl-carrier protein] + myrsACP c Myristoyl-ACP (n-C14:0ACP) => hdeACP c Cis-hexadec-9-enoyl-[acyl-carrier protein] (n-C16:1) + co2 c CO2 CO2 + ACP c Acyl carrier protein + nadp c Nicotinamide adenine dinucleotide phosphate + h2o c H2O H2O  (cytosol)
   Genes: WP_004572987 and WP_004089947 and WP_004090592 and WP_004572945 and WP_004087912 and WP_004572794 and WP_004088333

294. 2.0h c+2.0nadh c+fol c→2.0nad c+thf c, EC 1.5.1.3
   2 h c H+ + 2 nadh c Nicotinamide adenine dinucleotide - reduced + fol c Folate => 2 nad c Nicotinamide adenine dinucleotide + thf c 5,6,7,8-Tetrahydrofolate  (cytosol)
   Genes: WP_004091032

295. 3pg c+nad c→3php c+h c+nadh c, EC 1.1.1.95
   nad c Nicotinamide adenine dinucleotide + 3pg c 3-Phospho-D-glycerate => h c H+ + nadh c Nicotinamide adenine dinucleotide - reduced + 3php c 3-Phosphohydroxypyruvate  (cytosol)
   Genes: WP_004088695

296. 5apru c+h c+nadph c→5aprbu c+nadp c, EC 1.1.1.193
   h c H+ + nadph c Nicotinamide adenine dinucleotide phosphate - reduced + 5apru c 5-Amino-6-(5'-phosphoribosylamino)uracil => nadp c Nicotinamide adenine dinucleotide phosphate + 5aprbu c 5-Amino-6-(5'-phosphoribitylamino)uracil  (cytosol)
   Genes: WP_004083473

297. h c+h2o c+25dhpp c→5apru c+nh4 c
   h c H+ + 25dhpp c 2 5 Diamino 6 hydroxy 4 5 phosphoribosylamino pyrimidine C9H14N5O8P + h2o c H2O H2O => 5apru c 5-Amino-6-(5'-phosphoribosylamino)uracil + nh4 c Ammonium  (cytosol)
   Genes: WP_004083473

298. chor c+nh4 c→anth c+h c+h2o c+pyr c, EC 4.1.3.27
   chor c Chorismate + nh4 c Ammonium => anth c Anthranilate + h c H+ + pyr c Pyruvate + h2o c H2O H2O  (cytosol)
   Genes: WP_011097769 or WP_004572824 or WP_004089531 or WP_011098319

299. akg c+gln L c+h c+nadph c→2.0glu L c+nadp c, EC 1.4.1.13
   akg c 2-Oxoglutarate + h c H+ + nadph c Nicotinamide adenine dinucleotide phosphate - reduced + gln L c L-Glutamine => 2 glu L c L-Glutamate + nadp c Nicotinamide adenine dinucleotide phosphate  (cytosol)
   Genes: WP_004087265 and WP_004090066

300. atp c+dhpt c+glu L c→adp c+dhf c+h c+pi c, EC 6.3.2.17, 6.3.2.12
   dhpt c Dihydropteroate + glu L c L-Glutamate + atp c ATP C10H12N5O13P3 => pi c Phosphate + adp c ADP C10H12N5O10P2 + h c H+ + dhf c 7,8-Dihydrofolate  (cytosol)
   Genes: WP_012382631

301. aacoa c+h c+nadh c⇌3hbcoa c+nad c, EC 1.1.1.35
   h c H+ + nadh c Nicotinamide adenine dinucleotide - reduced + aacoa c Acetoacetyl-CoA <=> 3hbcoa c (S)-3-Hydroxybutanoyl-CoA + nad c Nicotinamide adenine dinucleotide  (cytosol)
   Genes: WP_004090592

302. nad c+dhlplarg c→h c+nadh c+lplarg c
   nad c Nicotinamide adenine dinucleotide + dhlplarg c Dihydrolipoyl carrier protein LarG => h c H+ + nadh c Nicotinamide adenine dinucleotide - reduced + lplarg c Lipoyl carrier protein LarG  (cytosol)
   Genes: WP_011097905 or WP_004572888

303. h c+hcys L c+mhpglu c⇌met L c+hpglu c
   h c H+ + hcys L c L-Homocysteine + mhpglu_c_5 Methyltetrahydropteroyltri L glutamate C25H36N8O12 <=> hpglu_c_Tetrahydropteroyltri L glutamate C24H34N8O12 + met L c L-Methionine  (cytosol)
   Genes: WP_012382502

304. atp c+met L c+trnamet c→amp c+mettrna c+ppi c, EC 6.1.1.10
   met L c L-Methionine + atp c ATP C10H12N5O13P3 + trnamet c TRNA(Met) => amp c AMP C10H12N5O7P + ppi c Diphosphate + mettrna c L-Methionyl-tRNA (Met)  (cytosol)
   Genes: WP_004088845

305. 10fthf c+mettrna c→fmettrna c+h c+thf c, EC 2.1.2.9
   mettrna c L-Methionyl-tRNA (Met) + 10fthf c 10-Formyltetrahydrofolate => h c H+ + thf c 5,6,7,8-Tetrahydrofolate + fmettrna c N-Formylmethionyl-tRNA  (cytosol)
   Genes: WP_011097517

306. 1pyr5c c+2.0h c+nadh c→nad c+pro L c, EC 1.5.1.2, 1.5.99.8
   2 h c H+ + nadh c Nicotinamide adenine dinucleotide - reduced + 1pyr5c c 1-Pyrroline-5-carboxylate => pro L c L-Proline + nad c Nicotinamide adenine dinucleotide  (cytosol)
   Genes: WP_011097910

307. nad c+actn R c→h c+nadh c+diact c, EC 1.1.1.303
   actn R c R Acetoin C4H8O2 + nad c Nicotinamide adenine dinucleotide => diact_c_Diacetyl C4H6O2 + h c H+ + nadh c Nicotinamide adenine dinucleotide - reduced  (cytosol)
   Genes: WP_004089947 or WP_004090592 or WP_004572945

308. cpppg3 c+2.0h c+o2 c→2.0co2 c+2.0h2o c+pppg9 c, EC 1.3.3.3
   2 h c H+ + cpppg3 c Coproporphyrinogen III + o2 c O2 O2 => 2 co2 c CO2 CO2 + 2 h2o c H2O H2O + pppg9 c Protoporphyrinogen IX  (cytosol)
   Genes: WP_004090193

309. 1.5o2 c+pppg9 c→3.0h2o c+ppp9 c, EC 1.3.3.4
   1.5 o2 c O2 O2 + pppg9 c Protoporphyrinogen IX => ppp9 c Protoporphyrin + 3 h2o c H2O H2O  (cytosol)
   Genes: WP_004089407

310. fe2 c+ppp9 c→2.0h c+pheme c, EC 4.99.1.1
   ppp9 c Protoporphyrin + fe2 c Fe2+ mitochondria => pheme c Protoheme C34H30FeN4O4 + 2 h c H+  (cytosol)
   Genes: WP_011098187

311. glu L c+h c+cala c→ggbcala c
   h c H+ + glu L c L-Glutamate + cala c N-Carbamoyl-beta-alanine => ggbcala c Gamma-Glutamyl-beta-cyanoalanine  (cytosol)
   Genes: WP_038231892

312. frdp c+h2o c+pheme c→hemeO c+ppi c
   pheme c Protoheme C34H30FeN4O4 + frdp c Farnesyl diphosphate + h2o c H2O H2O => hemeO c Heme O C49H56FeN4O5 + ppi c Diphosphate  (cytosol)
   Genes: WP_011098033

313. 2mecdp c+nadh c→h2mb4p c+h2o c+nad c
   nadh c Nicotinamide adenine dinucleotide - reduced + 2mecdp c 2-C-methyl-D-erythritol 2,4-cyclodiphosphate => nad c Nicotinamide adenine dinucleotide + h2mb4p c 1-hydroxy-2-methyl-2-(E)-butenyl 4-diphosphate + h2o c H2O H2O  (cytosol)
   Genes: WP_011098331

314. h2o c+2.0nad c+udpg c→3.0h c+2.0nadh c+udpglcur c, EC 1.1.1.22
   2 nad c Nicotinamide adenine dinucleotide + udpg c UDPglucose + h2o c H2O H2O => 3 h c H+ + 2 nadh c Nicotinamide adenine dinucleotide - reduced + udpglcur c UDP-D-glucuronate  (cytosol)
   Genes: WP_004088178 or WP_072866329

315. nadh c+1p3h5c c→nad c+4hpro LT c
   nadh c Nicotinamide adenine dinucleotide - reduced + 1p3h5c c L 1 Pyrroline 3 hydroxy 5 carboxylate C5H6NO3 => 4hpro LT c Trans 4 Hydroxy L proline C5H9NO3 + nad c Nicotinamide adenine dinucleotide  (cytosol)
   Genes: WP_011097910

316. mal D c+nad c→co2 c+nadh c+pyr c, EC 1.1.1.83
   nad c Nicotinamide adenine dinucleotide + mal D c D-Malate => nadh c Nicotinamide adenine dinucleotide - reduced + co2 c CO2 CO2 + pyr c Pyruvate  (cytosol)
   Genes: WP_004090276 or WP_004087531

317. aspsa c+pyr c→23dhdp c+h c+2.0h2o c
   aspsa c L-Aspartate 4-semialdehyde + pyr c Pyruvate => 23dhdp c 2,3-Dihydrodipicolinate + h c H+ + 2 h2o c H2O H2O  (cytosol)
   Genes: WP_014607528

318. 10fthf c+aicar c⇌fprica c+thf c, EC 2.1.2.3
   aicar c 5-Amino-1-(5-Phospho-D-ribosyl)imidazole-4-carboxamide + 10fthf c 10-Formyltetrahydrofolate <=> thf c 5,6,7,8-Tetrahydrofolate + fprica c 5-Formamido-1-(5-phospho-D-ribosyl)imidazole-4-carboxamide  (cytosol)
   Genes: WP_004089901

319. h2o c+imp c⇌fprica c, EC 3.5.4.10, 2.1.2.3
   imp c IMP C10H11N4O8P + h2o c H2O H2O <=> fprica c 5-Formamido-1-(5-phospho-D-ribosyl)imidazole-4-carboxamide  (cytosol)
   Genes: WP_004089901

320. ser L c+thf c⇌gly c+h2o c+mlthf c, EC 2.1.2.1
   thf c 5,6,7,8-Tetrahydrofolate + ser L c L-Serine <=> gly c Glycine + mlthf c 5,10-Methylenetetrahydrofolate + h2o c H2O H2O  (cytosol)
   Genes: WP_011097722 or WP_012382502

321. atp c+gly c+trnagly c→amp c+glytrna c+ppi c, EC 6.1.1.14
   gly c Glycine + trnagly c TRNA(Gly) + atp c ATP C10H12N5O13P3 => amp c AMP C10H12N5O7P + ppi c Diphosphate + glytrna c Glycyl-tRNA(Gly)  (cytosol)
   Genes: WP_004089759 and WP_004090198

322. 3mob c+h2o c+mlthf c→2dhp c+thf c, EC 2.1.2.11
   3mob c 3-Methyl-2-oxobutanoate + mlthf c 5,10-Methylenetetrahydrofolate + h2o c H2O H2O => thf c 5,6,7,8-Tetrahydrofolate + 2dhp c 2-Dehydropantoate  (cytosol)
   Genes: WP_004087922

323. atp c+for c+thf c→10fthf c+adp c+pi c, EC 6.3.4.3
   for c Formate + thf c 5,6,7,8-Tetrahydrofolate + atp c ATP C10H12N5O13P3 => pi c Phosphate + adp c ADP C10H12N5O10P2 + 10fthf c 10-Formyltetrahydrofolate  (cytosol)
   Genes: WP_004087510

324. akg c+ile L c⇌3mop c+glu L c, EC 2.6.1.42
   akg c 2-Oxoglutarate + ile L c L-Isoleucine <=> glu L c L-Glutamate + 3mop c (S)-3-Methyl-2-oxopentanoate  (cytosol)
   Genes: WP_004088697

325. glu L c+ohpb c⇌akg c+phthr c, EC 2.6.1.52
   glu L c L-Glutamate + ohpb c 2-Oxo-3-hydroxy-4-phosphobutanoate <=> akg c 2-Oxoglutarate + phthr c O-Phospho-4-hydroxy-L-threonine  (cytosol)
   Genes: WP_004089288

326. 3sala c+akg c→glu L c+3snpyr c
   akg c 2-Oxoglutarate + 3sala c 3-Sulfino-L-alanine => 3snpyr c 3-Sulfinopyruvate + glu L c L-Glutamate  (cytosol)
   Genes: WP_004087643 or WP_004087872

327. akg c+sucorn c→glu L c+sucgsa c, EC 2.6.1.81
   akg c 2-Oxoglutarate + sucorn c N2-Succinyl-L-ornithine => glu L c L-Glutamate + sucgsa c N2-Succinyl-L-glutamate 5-semialdehyde  (cytosol)
   Genes: WP_172632645

328. atp c+nh4 c+uaaGgla c→adp c+h c+pi c+uaaGgtla c, EC 6.3.1.2
   uaaGgla c Undecaprenyl-diphospho-N-acetylmuramoyl-(N-acetylglucosamine)-L-alanyl-gamma-D-glutamyl-L-lysyl-D-alanyl-D-alanine + atp c ATP C10H12N5O13P3 + nh4 c Ammonium => pi c Phosphate + adp c ADP C10H12N5O10P2 + h c H+ + uaaGgtla c Undecaprenyl-diphospho-N-acetylmuramoyl-(N-acetylglucosamine)-L-alanyl-D-isoglutaminyl-L-lysyl-D-alanyl-D-alanine  (cytosol)
   Genes: WP_011097930

329. gdp c+trdrd c→dgdp c+h2o c+trdox c, EC 1.17.4.1
   gdp c GDP C10H12N5O11P2 + trdrd c Reduced thioredoxin => trdox c Oxidized thioredoxin + dgdp c DGDP C10H12N5O10P2 + h2o c H2O H2O  (cytosol)
   Genes: WP_041572337 and WP_011098268

330. atp c+dgdp c⇌adp c+dgtp c, EC 2.7.4.6
   dgdp c DGDP C10H12N5O10P2 + atp c ATP C10H12N5O13P3 <=> adp c ADP C10H12N5O10P2 + dgtp c DGTP C10H12N5O13P3  (cytosol)
   Genes: WP_004089711

331. dgtp c+h2o c→dgmp c+h c+ppi c, EC 3.6.1.9, 3.6.1.19
   dgtp c DGTP C10H12N5O13P3 + h2o c H2O H2O => h c H+ + ppi c Diphosphate + dgmp c DGMP C10H12N5O7P  (cytosol)
   Genes: WP_011097995

332. dgmp c+h2o c→dgsn c+pi c, EC 3.1.3.5, 3.1.3.89
   dgmp c DGMP C10H12N5O7P + h2o c H2O H2O => pi c Phosphate + dgsn c Deoxyguanosine  (cytosol)
   Genes: WP_118853430

333. atp c+dgmp c⇌adp c+dgdp c, EC 2.7.4.8, 2.7.4.12, 2.7.4.13
   dgmp c DGMP C10H12N5O7P + atp c ATP C10H12N5O13P3 <=> adp c ADP C10H12N5O10P2 + dgdp c DGDP C10H12N5O10P2  (cytosol)
   Genes: WP_004089638

334. acser c+trdrd c+tsul c→ac c+cys L c+h c+so3 c+trdox c, EC 2.5.1.47, 2.5.1.49, 4.2.99.8
   acser c O-Acetyl-L-serine + tsul c Thiosulfate + trdrd c Reduced thioredoxin => ac c Acetate + h c H+ + trdox c Oxidized thioredoxin + cys L c L-Cysteine + so3 c Sulfite  (cytosol)
   Genes: WP_042466345 or WP_004090730

335. 4ppan c+ctp c+cys L c→4ppcys c+cmp c+h c+ppi c, EC 6.3.2.5
   4ppan c D-4'-Phosphopantothenate + ctp c CTP C9H12N3O14P3 + cys L c L-Cysteine => h c H+ + cmp c CMP C9H12N3O8P + ppi c Diphosphate + 4ppcys c N-((R)-4-Phosphopantothenoyl)-L-cysteine  (cytosol)
   Genes: WP_004089072

336. cys L c+suchms c→cyst L c+h c+succ c, EC 2.5.1.48
   suchms c O-Succinyl-L-homoserine + cys L c L-Cysteine => h c H+ + cyst L c L-Cystathionine + succ c Succinate  (cytosol)
   Genes: WP_042466345

337. cyst L c+h2o c→hcys L c+nh4 c+pyr c, EC 4.4.1.8
   cyst L c L-Cystathionine + h2o c H2O H2O => hcys L c L-Homocysteine + pyr c Pyruvate + nh4 c Ammonium  (cytosol)
   Genes: WP_042466345

338. hcys L c+mhpglu c→met L c+hpglu c, EC 2.1.1.14
   hcys L c L-Homocysteine + mhpglu_c_5 Methyltetrahydropteroyltri L glutamate C25H36N8O12 => hpglu_c_Tetrahydropteroyltri L glutamate C24H34N8O12 + met L c L-Methionine  (cytosol)
   Genes: WP_004088673

339. h2s c+suchms c⇌hcys L c+succ c, EC 2.5.1.48
   suchms c O-Succinyl-L-homoserine + h2s c Hydrogen sulfide <=> hcys L c L-Homocysteine + succ c Succinate  (cytosol)
   Genes: WP_042466345

340. paps c+trdrd c→2.0h c+pap c+so3 c+trdox c, EC 1.8.4.8
   paps c 3'-Phosphoadenylyl sulfate + trdrd c Reduced thioredoxin => 2 h c H+ + pap c Adenosine 3',5'-bisphosphate + trdox c Oxidized thioredoxin + so3 c Sulfite  (cytosol)
   Genes: WP_014607555

341. h2o c+pap c→amp c+pi c, EC 3.1.3.97, 3.1.3.7
   pap c Adenosine 3',5'-bisphosphate + h2o c H2O H2O => amp c AMP C10H12N5O7P + pi c Phosphate  (cytosol)
   Genes: WP_011098105

342. trdrd c+udp c→dudp c+h2o c+trdox c, EC 1.17.4.1
   udp c UDP C9H11N2O12P2 + trdrd c Reduced thioredoxin => dudp c DUDP C9H11N2O11P2 + trdox c Oxidized thioredoxin + h2o c H2O H2O  (cytosol)
   Genes: WP_041572337 and WP_011098268

343. e4p c+h2o c+pep c→2dda7p c+pi c, EC 2.5.1.54
   pep c Phosphoenolpyruvate + h2o c H2O H2O + e4p c D-Erythrose 4-phosphate => pi c Phosphate + 2dda7p c 2-Dehydro-3-deoxy-D-arabino-heptonate 7-phosphate  (cytosol)
   Genes: WP_004090369

344. 2dda7p c→3dhq c+pi c, EC 4.2.3.4
   2dda7p c 2-Dehydro-3-deoxy-D-arabino-heptonate 7-phosphate => pi c Phosphate + 3dhq c 3-Dehydroquinate  (cytosol)
   Genes: WP_011098016

345. 3dhq c→3dhsk c+h2o c, EC 4.2.1.10
   3dhq c 3-Dehydroquinate => 3dhsk c 3-Dehydroshikimate + h2o c H2O H2O  (cytosol)
   Genes: WP_118853456

346. 2pg c⇌h2o c+pep c, EC 4.2.1.11
   2pg c D-Glycerate 2-phosphate <=> pep c Phosphoenolpyruvate + h2o c H2O H2O  (cytosol)
   Genes: WP_004090385

347. pep c+uacgam c→pi c+uaccg c, EC 2.5.1.7
   uacgam c UDP-N-acetyl-D-glucosamine + pep c Phosphoenolpyruvate => pi c Phosphate + uaccg c UDP-N-acetyl-3-O-(1-carboxyvinyl)-D-glucosamine  (cytosol)
   Genes: WP_004088094

348. ara5p c+h2o c+pep c→kdo8p c+pi c, EC 2.5.1.55
   ara5p c D-Arabinose 5-phosphate + pep c Phosphoenolpyruvate + h2o c H2O H2O => pi c Phosphate + kdo8p c 3-Deoxy-D-manno-octulosonate 8-phosphate  (cytosol)
   Genes: WP_012382686

349. h2o c+kdo8p c→kdo c+pi c, EC 3.1.3.45
   kdo8p c 3-Deoxy-D-manno-octulosonate 8-phosphate + h2o c H2O H2O => pi c Phosphate + kdo c 3-Deoxy-D-manno-2-octulosonate  (cytosol)
   Genes: WP_004572793

350. ckdo c+kdolipid4 c→cmp c+h c+kdo2lipid4 c, EC 2.4.99.13
   kdolipid4 c KDO-lipid IV(A) + ckdo c CMP-3-deoxy-D-manno-octulosonate => h c H+ + cmp c CMP C9H12N3O8P + kdo2lipid4 c KDO(2)-lipid IV(A)  (cytosol)
   Genes: WP_004090203

351. atp c+cdp c⇌adp c+ctp c, EC 2.7.4.6
   cdp c CDP C9H12N3O11P2 + atp c ATP C10H12N5O13P3 <=> adp c ADP C10H12N5O10P2 + ctp c CTP C9H12N3O14P3  (cytosol)
   Genes: WP_004089711

352. ctp c+h2o c→cmp c+h c+ppi c, EC 3.6.1.8, 3.6.1.9, 3.6.1.65
   ctp c CTP C9H12N3O14P3 + h2o c H2O H2O => h c H+ + cmp c CMP C9H12N3O8P + ppi c Diphosphate  (cytosol)
   Genes: WP_011097995

353. ala L c+atp c+uamr c→adp c+h c+pi c+uama c, EC 6.3.2.8
   uamr c UDP-N-acetylmuramate + ala L c L-Alanine + atp c ATP C10H12N5O13P3 => pi c Phosphate + adp c ADP C10H12N5O10P2 + h c H+ + uama c UDP-N-acetylmuramoyl-L-alanine  (cytosol)
   Genes: WP_004085093

354. atp c+glu D c+uama c→adp c+h c+pi c+uamag c, EC 6.3.2.9
   uama c UDP-N-acetylmuramoyl-L-alanine + glu D c D-Glutamate + atp c ATP C10H12N5O13P3 => pi c Phosphate + adp c ADP C10H12N5O10P2 + h c H+ + uamag c UDP-N-acetylmuramoyl-L-alanyl-D-glutamate  (cytosol)
   Genes: WP_004090597

355. atp c+lys L c+uamag c→adp c+h c+pi c+uGgl c, EC 6.3.2.7
   lys L c L-Lysine + atp c ATP C10H12N5O13P3 + uamag c UDP-N-acetylmuramoyl-L-alanyl-D-glutamate => pi c Phosphate + adp c ADP C10H12N5O10P2 + h c H+ + uGgl c UDP-N-acetylmuramoyl-L-alanyl-gamma-D-glutamyl-L-lysine  (cytosol)
   Genes: WP_004089618

356. gln L c+h2o c+prpp c→glu L c+ppi c+pram c, EC 2.4.2.14
   prpp c 5-Phospho-alpha-D-ribose 1-diphosphate + h2o c H2O H2O + gln L c L-Glutamine => glu L c L-Glutamate + ppi c Diphosphate + pram c 5-Phospho-beta-D-ribosylamine  (cytosol)
   Genes: WP_004087598

357. atp c+dnad c+gln L c+h2o c→amp c+glu L c+h c+nad c+ppi c, EC 6.3.5.1
   dnad c Deamino-NAD+ + atp c ATP C10H12N5O13P3 + h2o c H2O H2O + gln L c L-Glutamine => amp c AMP C10H12N5O7P + h c H+ + glu L c L-Glutamate + nad c Nicotinamide adenine dinucleotide + ppi c Diphosphate  (cytosol)
   Genes: WP_011097471

358. atp c+gln L c+trnagln c→amp c+glntrna c+ppi c, EC 6.1.1.18
   trnagln c TRNA(Gln) + atp c ATP C10H12N5O13P3 + gln L c L-Glutamine => amp c AMP C10H12N5O7P + ppi c Diphosphate + glntrna c L-Glutaminyl-tRNA(Gln)  (cytosol)
   Genes: WP_004090430

359. gln L c+prlp c→aicar c+eig3p c+glu L c+h c
   prlp c 5-[(5-phospho-1-deoxyribulos-1-ylamino)methylideneamino]-1-(5-phosphoribosyl)imidazole-4-carboxamide + gln L c L-Glutamine => aicar c 5-Amino-1-(5-Phospho-D-ribosyl)imidazole-4-carboxamide + h c H+ + glu L c L-Glutamate + eig3p c D-erythro-1-(Imidazol-4-yl)glycerol 3-phosphate  (cytosol)
   Genes: WP_004089217 or WP_011098001

360. 25aics c⇌aicar c+fum c, EC 4.3.2.2
   25aics c (S)-2-[5-Amino-1-(5-phospho-D-ribosyl)imidazole-4-carboxamido]succinate <=> aicar c 5-Amino-1-(5-Phospho-D-ribosyl)imidazole-4-carboxamide + fum c Fumarate  (cytosol)
   Genes: WP_011097927

361. dcamp c⇌amp c+fum c, EC 4.3.2.2
   dcamp c N6-(1,2-Dicarboxyethyl)-AMP <=> amp c AMP C10H12N5O7P + fum c Fumarate  (cytosol)
   Genes: WP_011097927

362. asp L c+fum c→h c+iasp c+succ c
   fum c Fumarate + asp L c L-Aspartate => h c H+ + succ c Succinate + iasp c Iminoaspartate  (cytosol)
   Genes: WP_004088215 or WP_004087672

363. fum c+h2o c⇌mal L c, EC 4.2.1.2
   fum c Fumarate + h2o c H2O H2O <=> mal L c L-Malate  (cytosol)
   Genes: WP_011098038 or WP_004088166

364. atp c+gln L c+h2o c+xmp c→amp c+glu L c+gmp c+2.0h c+ppi c, EC 6.3.5.2
   atp c ATP C10H12N5O13P3 + h2o c H2O H2O + xmp c Xanthosine 5'-phosphate + gln L c L-Glutamine => amp c AMP C10H12N5O7P + 2 h c H+ + gmp c GMP C10H12N5O8P + glu L c L-Glutamate + ppi c Diphosphate  (cytosol)
   Genes: WP_011097918

365. gmp c+h2o c→gsn c+pi c, EC 3.1.3.5
   gmp c GMP C10H12N5O8P + h2o c H2O H2O => pi c Phosphate + gsn c Guanosine  (cytosol)
   Genes: WP_118853430

366. atp c+gmp c⇌adp c+gdp c, EC 2.7.4.8
   gmp c GMP C10H12N5O8P + atp c ATP C10H12N5O13P3 <=> adp c ADP C10H12N5O10P2 + gdp c GDP C10H12N5O11P2  (cytosol)
   Genes: WP_004089638

367. atp c+gln L c+h2o c+utp c→adp c+ctp c+glu L c+2.0h c+pi c, EC 6.3.4.2
   utp c UTP C9H11N2O15P3 + atp c ATP C10H12N5O13P3 + h2o c H2O H2O + gln L c L-Glutamine => pi c Phosphate + adp c ADP C10H12N5O10P2 + 2 h c H+ + glu L c L-Glutamate + ctp c CTP C9H12N3O14P3  (cytosol)
   Genes: WP_011097969

368. 2.0atp c+gln L c+h2o c+hco3 c→2.0adp c+cbp c+glu L c+2.0h c+pi c, EC 6.3.5.5
   2 atp c ATP C10H12N5O13P3 + h2o c H2O H2O + hco3 c Bicarbonate + gln L c L-Glutamine => pi c Phosphate + 2 adp c ADP C10H12N5O10P2 + 2 h c H+ + glu L c L-Glutamate + cbp c Carbamoyl phosphate  (cytosol)
   Genes: WP_012382597 and WP_011098259

369. asp L c+cbp c→cbasp c+h c+pi c, EC 2.1.3.2
   asp L c L-Aspartate + cbp c Carbamoyl phosphate => pi c Phosphate + h c H+ + cbasp c N-Carbamoyl-L-aspartate  (cytosol)
   Genes: WP_011098159

370. amet c+his L c→ahcys c+h c+NPmehis c
   his L c L-Histidine + amet c S-Adenosyl-L-methionine => ahcys c S-Adenosyl-L-homocysteine + h c H+ + NPmehis_c_N pai Methyl L histidine C7H11N3O2  (cytosol)
   Genes: WP_004087669

371. atp c+his L c+trnahis c→amp c+histrna c+ppi c, EC 6.1.1.21
   his L c L-Histidine + trnahis c TRNA(His) + atp c ATP C10H12N5O13P3 => amp c AMP C10H12N5O7P + ppi c Diphosphate + histrna c L-Histidyl-tRNA(His)  (cytosol)
   Genes: WP_012382421

372. accoa c+h2o c+oaa c→cit c+coa c+h c, EC 2.3.3.3, 2.3.3.1, 2.3.3.16
   accoa c Acetyl-CoA + oaa c Oxaloacetate + h2o c H2O H2O => h c H+ + cit c Citrate + coa c Coenzyme A  (cytosol)
   Genes: WP_004087963

373. cit c⇌icit c, EC 4.2.1.3
   cit c Citrate <=> icit c Isocitrate  (cytosol)
   Genes: WP_004090323 or WP_014607527

374. amet c+2dmmq6 c→ahcys c+h c+mqn6 c
   2dmmq6 c 2-Demethylmenaquinone 6 + amet c S-Adenosyl-L-methionine => ahcys c S-Adenosyl-L-homocysteine + h c H+ + mqn6 c Menaquinone 6  (cytosol)
   Genes: WP_004086411

375. 2.0amet c+uppg3 c→2.0ahcys c+dscl c+h c, EC 2.1.1.107
   uppg3 c Uroporphyrinogen III + 2 amet c S-Adenosyl-L-methionine => 2 ahcys c S-Adenosyl-L-homocysteine + h c H+ + dscl c Dihydrosirohydrochlorin  (cytosol)
   Genes: WP_004087438

376. amet c+2ombz c→ahcys c+h c+2ommb c, EC 2.1.1.163, 2.1.1.201
   2ombz c 2-Octaprenyl-6-methoxy-1,4-benzoquinone + amet c S-Adenosyl-L-methionine => 2ommb c 2-Octaprenyl-3-methyl-6-methoxy-1,4-benzoquinone + ahcys c S-Adenosyl-L-homocysteine + h c H+  (cytosol)
   Genes: WP_004086411

377. 2ohph c+amet c→2omph c+ahcys c+h c, EC 2.1.1.222
   2ohph c 2-Octaprenyl-6-hydroxyphenol + amet c S-Adenosyl-L-methionine => ahcys c S-Adenosyl-L-homocysteine + h c H+ + 2omph c 2-Octaprenyl-6-methoxyphenol  (cytosol)
   Genes: WP_004089264

378. 2omph c+0.5o2 c→2ombzl c
   2omph c 2-Octaprenyl-6-methoxyphenol + 0.5 o2 c O2 O2 => 2ombzl c 2-Octaprenyl-6-methoxy-1,4-benzoquinol  (cytosol)
   Genes: WP_004090961 or WP_004090027

379. h2o c+u23ga c→h c+lipidX c+ump c
   u23ga c UDP-2,3-bis(3-hydroxytetradecanoyl)glucosamine + h2o c H2O H2O => h c H+ + lipidX c 2,3-Bis(3-hydroxytetradecanoyl)-beta-D-glucosaminyl 1-phosphate + ump c UMP C9H11N2O9P  (cytosol)
   Genes: WP_004090437

380. lipidX c+u23ga c→h c+lipidAds c+udp c, EC 2.4.1.182
   u23ga c UDP-2,3-bis(3-hydroxytetradecanoyl)glucosamine + lipidX c 2,3-Bis(3-hydroxytetradecanoyl)-beta-D-glucosaminyl 1-phosphate => lipidAds c Lipid A Disaccharide + h c H+ + udp c UDP C9H11N2O12P2  (cytosol)
   Genes: WP_165804213

381. atp c+lipidAds c→adp c+h c+lipidA c, EC 2.7.1.130
   lipidAds c Lipid A Disaccharide + atp c ATP C10H12N5O13P3 => adp c ADP C10H12N5O10P2 + h c H+ + lipidA c 2,3,2'3'-Tetrakis(beta-hydroxymyristoyl)-D-glucosaminyl-1,6-beta-D-glucosamine 1,4'-bisphosphate  (cytosol)
   Genes: WP_011098206

382. uacgam c+tetacp c→ACP c+u3aga c
   uacgam c UDP-N-acetyl-D-glucosamine + tetacp c Tetradecanoyl-ACP => ACP c Acyl carrier protein + u3aga c UDP-3-O-(3-hydroxytetradecanoyl)-N-acetylglucosamine  (cytosol)
   Genes: WP_004090421

383. h2o c+u3aga c→ac c+u3hga c, EC 3.5.1.108
   u3aga c UDP-3-O-(3-hydroxytetradecanoyl)-N-acetylglucosamine + h2o c H2O H2O => ac c Acetate + u3hga c UDP-3-O-(3-hydroxytetradecanoyl)-D-glucosamine  (cytosol)
   Genes: WP_004087995

384. 6.0malACP c+12.0nadph c+propacp c→6.0ACP c+6.0co2 c+12.0nadp c+penacp c
   12 nadph c Nicotinamide adenine dinucleotide phosphate - reduced + 6 malACP c Malonyl-[acyl-carrier protein] + propacp c Propanoyl-ACP => 6 co2 c CO2 CO2 + 6 ACP c Acyl carrier protein + 12 nadp c Nicotinamide adenine dinucleotide phosphate + penacp c Pentadecanoyl-ACP  (cytosol)
   Genes: WP_004089947 or WP_004090592 or WP_004572945 or WP_004572794